L-serine biosynthesis II in Roseicyclus elongatus
Subsystem of Roseibacterium-elongatum (paromita98/RECONSTRUCTION-OF-GENOME-SCALE-METABOLIC-MODEL), a genome-scale metabolic model of Roseicyclus elongatus. It holds 4 reactions and 3 genes.

- Pyruvate + L-Serine <=> L-Alanine + Hydroxypyruvate in the cytosol. L-Serine:pyruvate aminotransferase (EC 2.6.1.51), encoded by NZ_CP004372_1_124746_125909 or NZ_CP004372_1_2180685_2181869.
- Glyoxalate + L-Serine <=> Glycine + Hydroxypyruvate in the cytosol. L-Serine:glyoxylate aminotransferase (EC 2.6.1.45), encoded by NZ_CP004372_1_124710_125831 or NZ_CP004372_1_2180685_2181869.
- NAD + Glycerate <=> H+ + NADH + Hydroxypyruvate in the cytosol. D-Glycerate:NAD+ 2-oxidoreductase (EC 1.1.1.26), no gene assigned.
- NADP + Glycerate <=> H+ + NADPH + Hydroxypyruvate in the cytosol. D-Glycerate:NADP+ 2-oxidoreductase (EC 1.1.1.81), no gene assigned.